One subsystem of EcuniculiEC1 (maureencarey/paradigm), a genome-scale metabolic model of an organism or community that the file does not name: 36 reactions and 15 genes.
The model file names no subsystems; reactions are grouped by the subsystem or pathway that their identifiers have in BiGG, VMH, KEGG or MetaCyc, so a group may be only a fragment of its pathway.

- Adenosine + ATP => ADP + AMP + H+ in the cytosol. Adenosine kinase (EC 2.7.1.20, 2.7.1.74), encoded by AEWD_060600-t26_1-p1.
- ATP + Deoxyuridine => ADP + DUMP + H+ in the cytosol. Deoxyuridine kinase (ATP:Deoxyuridine) (EC 2.7.1.21, 2.7.1.145), encoded by AEWD_010560-t26_1-p1.
- ATP + DUMP => ADP + DUDP in the cytosol. Uridylate kinase (dUMP) (EC 2.7.4.9, 2.7.4.13, 2.7.4.4), encoded by AEWD_031200-t26_1-p1.
- ATP + DUDP => ADP + DUTP in the cytosol. Nucleoside-diphosphate kinase (ATP:dUDP) (EC 2.7.4.6), encoded by AEWD_061540-t26_1-p1.
- DUTP + H2O => DUMP + H+ + Diphosphate in the cytosol. DUTP diphosphatase (EC 3.6.1.23, 3.6.1.9, 3.6.1.-), encoded by AEWD_060380-t26_1-p1.
- ADP + Glutaredoxin (reduced) => DADP + Glutaredoxin (oxidized) + H2O in the cytosol. Ribonucleoside-diphosphate reductase (ADP) (glutaredoxin), encoded by AEWD_051390-t26_1-p1.
- ATP + DADP => ADP + DATP in the cytosol. Nucleoside-diphosphate kinase (ATP:dADP) (EC 2.7.4.6), encoded by AEWD_061540-t26_1-p1.
- GDP + Glutaredoxin (reduced) => DGDP + Glutaredoxin (oxidized) + H2O in the cytosol. Ribonucleoside-diphosphate reductase (GDP) (glutaredoxin), encoded by AEWD_051390-t26_1-p1.
- ATP + DGDP => ADP + DGTP in the cytosol. Nucleoside-diphosphate kinase (ATP:dGDP) (EC 2.7.4.6), encoded by AEWD_061540-t26_1-p1.
- Glutaredoxin (reduced) + UDP => DUDP + Glutaredoxin (oxidized) + H2O in the cytosol. Ribonucleoside-diphosphate reductase (UDP) (glutaredoxin), encoded by AEWD_051390-t26_1-p1.
- ATP + DAMP => ADP + DADP in the cytosol. Deoxyadenylate kinase (EC 2.7.4.11, 2.7.4.3, 2.7.4.13), encoded by AEWD_060600-t26_1-p1 or AEWD_100880-t26_1-p1.
- ATP + GMP => ADP + GDP in the cytosol. Guanylate kinase (GMP:ATP) (EC 2.7.4.8), encoded by AEWD_011080-t26_1-p1.
- Guanine + H2O + H+ => Ammonium + Xanthine in the cytosol. Guanine deaminase (EC 3.5.4.3), encoded by AEWD_092040-t26_1-p1.
- ATP + Thymidine => ADP + DTMP + H+ in the cytosol. Thymidine kinase (ATP:thymidine) (EC 2.7.1.21, 2.7.1.145), encoded by AEWD_010560-t26_1-p1.
- ATP + DTMP => ADP + DTDP in the cytosol. DTMP kinase (EC 2.7.4.9, 2.7.4.13, 2.7.4.12), encoded by AEWD_041180-t26_1-p1.
- ATP + DTDP => ADP + DTTP in the cytosol. Nucleoside-diphosphate kinase (ATP:dTDP) (EC 2.7.4.6), encoded by AEWD_061540-t26_1-p1.
- ATP + UMP => ADP + UDP in the cytosol. UMP kinase (EC 2.7.4.22, 2.7.4.14, 2.7.4.4), encoded by AEWD_031200-t26_1-p1.
- AMP + GTP => ADP + GDP in the cytosol. Adentylate kinase (GTP) (EC 2.7.4.10, 2.7.4.4), encoded by AEWD_060600-t26_1-p1.
- 2 ATP + H+ => P1,P4-Bis(5'-adenosyl) tetraphosphate + Diphosphate in the cytosol. Ap4A synthetase (EC 2.7.7), encoded by AEWD_040520-t26_1-p1.
- Cytosine + H2O + H+ => Ammonium + Uracil in the cytosol. Cytosine deaminase (EC 3.5.4.1), encoded by AEWD_092040-t26_1-p1.
- ATP + DGMP => ADP + DGDP in the cytosol. Deoxyguanylate kinase (dGMP:ATP) (EC 2.7.4.13, 2.7.4.12, 2.7.4.8), encoded by AEWD_011080-t26_1-p1.
- H+ + Malonate semialdehyde + NADPH => 3-Hydroxypropanoate + NADP+ in the cytosol. Malonic semialdehyde reductase (EC 1.1.1.298, 1.1.1.-), encoded by AEWD_081140-t26_1-p1.
- ATP + GDP => ADP + GTP in the cytosol. Nucleoside-diphosphate kinase (ATP:GDP) (EC 2.7.4.6), encoded by AEWD_061540-t26_1-p1.
- ATP + UDP => ADP + UTP in the cytosol. Nucleoside-diphosphate kinase (ATP:UDP) (EC 2.7.4.6), encoded by AEWD_061540-t26_1-p1.
- GDP + Reduced thioredoxin => DGDP + H2O + Oxidized thioredoxin in the cytosol. Ribonucleoside-diphosphate reductase (GDP) (EC 1.17.4.1), encoded by (AEWD_060680-t26_1-p1 and AEWD_100840-t26_1-p1) or AEWD_100840-t26_1-p1.
- AMP + ATP => 2 ADP in the cytosol. Adenylate kinase (EC 2.7.4.3), encoded by AEWD_060600-t26_1-p1 or AEWD_100880-t26_1-p1.
- AMP + ITP => ADP + IDP in the cytosol. Adentylate kinase (ITP), encoded by AEWD_060600-t26_1-p1.
- ATP + CMP => ADP + CDP in the cytosol. Cytidylate kinase (CMP) (EC 2.7.4.25, 2.7.4.14), encoded by AEWD_031200-t26_1-p1.
- ATP + CDP => ADP + CTP in the cytosol. Nucleoside-diphosphate kinase (ATP:CDP) (EC 2.7.4.6), encoded by AEWD_061540-t26_1-p1.
- CDP + Reduced thioredoxin => DCDP + H2O + Oxidized thioredoxin in the cytosol. Ribonucleoside-diphosphate reductase (CDP) (EC 1.17.4.1), encoded by (AEWD_060680-t26_1-p1 and AEWD_100840-t26_1-p1) or AEWD_100840-t26_1-p1.
- ATP + DCDP => ADP + DCTP in the cytosol. Nucleoside-diphosphate kinase (ATP:dCDP) (EC 2.7.4.6), encoded by AEWD_061540-t26_1-p1.
- CDP + Glutaredoxin (reduced) => DCDP + Glutaredoxin (oxidized) + H2O in the cytosol. Ribonucleoside-diphosphate reductase (CDP) (glutaredoxin), encoded by AEWD_051390-t26_1-p1.
- ATP + DCMP => ADP + DCDP in the cytosol. Cytidylate kinase (dCMP) (EC 2.7.4.25, 2.7.4.13, 2.7.4.14), encoded by AEWD_031200-t26_1-p1.
- 5,6-dihydrouracil + NAD+ => H+ + NADH + Uracil in the cytosol. Dihydrouracil dehydrogenase (NAD) (EC 1.3.1.1), encoded by AEWD_111310-t26_1-p1.
- ADP + Reduced thioredoxin => DADP + H2O + Oxidized thioredoxin in the cytosol. Ribonucleoside-diphosphate reductase (ADP) (EC 1.17.4.1), encoded by (AEWD_060680-t26_1-p1 and AEWD_100840-t26_1-p1) or AEWD_100840-t26_1-p1.
- Reduced thioredoxin + UDP => DUDP + H2O + Oxidized thioredoxin in the cytosol. Ribonucleoside-diphosphate reductase (UDP) (EC 1.17.4.1), encoded by (AEWD_060680-t26_1-p1 and AEWD_100840-t26_1-p1) or AEWD_100840-t26_1-p1.

Genes: AEWD_060600-t26_1-p1, AEWD_010560-t26_1-p1, AEWD_060380-t26_1-p1, AEWD_061540-t26_1-p1, AEWD_051390-t26_1-p1, AEWD_060680-t26_1-p1, AEWD_100840-t26_1-p1, AEWD_100880-t26_1-p1, AEWD_011080-t26_1-p1, AEWD_092040-t26_1-p1, AEWD_031200-t26_1-p1, AEWD_040520-t26_1-p1, AEWD_041180-t26_1-p1, AEWD_081140-t26_1-p1, AEWD_111310-t26_1-p1

Subsystem: Nucleotide Salvage Pathway